Glyoxylate and dicarboxylate metabolism in Lentilactobacillus parabuchneri DSM 5707 = NBRC 107865
Subsystem of Lactobacillus parabuchneri DSM 5707 = NBRC 107865 (Tjmoutinho/Lactobacillus), a genome-scale metabolic model of Lentilactobacillus parabuchneri DSM 5707 = NBRC 107865. It holds 8 reactions and 8 genes.
The model file names no subsystems; reactions are grouped by the subsystem or pathway that their identifiers have in BiGG, VMH, KEGG or MetaCyc, so a group may be only a fragment of its pathway.

reaction | equation | compartment | EC | gene rule | PMID
(R)-Glycerate:NAD+ oxidoreductase | NAD + Glycerate <-> NADH + H+ + Tartronate semialdehyde | cytosol | 1.1.1.60 | 1423784_._5_._peg_._1799 or 1423784_._5_._peg_._1799 | -
(R)-Glycerate:NADP+ oxidoreductase | NADP + Glycerate <-> NADPH + H+ + Tartronate semialdehyde | cytosol | 1.1.1.60 | 1423784_._5_._peg_._1799 or 1423784_._5_._peg_._1799 | -
Glycolate:NADP+ oxidoreductase | NADP + Glycolate <-> NADPH + Glyoxalate + H+ | cytosol | 1.1.1.26, 1.1.1.79 | 1423784_._5_._peg_._2060 and 1423784_._5_._peg_._2060 | -
Glycolate:NAD+ oxidoreductase | NAD + Glycolate <-> NADH + Glyoxalate + H+ | cytosol | 1.1.1.26, 1.1.1.29, 1.1.99.14 | (1423784_._5_._peg_._2060 and 1423784_._5_._peg_._2060) or 1423784_._5_._peg_._2060 | -
4-hydroxy-2-oxoglutarate glyoxylate-lyase (pyruvate-forming) | 4-Hydroxy-2-oxoglutarate <-> Pyruvate + Glyoxalate | cytosol | 4.1.3.16, 4.1.3.42 | ((1423784_._5_._peg_._1555 or 1423784_._5_._peg_._2170 or 1423784_._5_._peg_._899) and (1423784_._5_._peg_._1555 or 1423784_._5_._peg_._2170 or 1423784_._5_._peg_._899)) or (1423784_._5_._peg_._1555 or 1423784_._5_._peg_._2170 or 1423784_._5_._peg_._899) | -
glycine synthase | NAD + Glycine + Tetrahydrofolate <-> NADH + CO2 + NH3 + 5-10-Methylenetetrahydrofolate | cytosol | 1.4.4.2, 1.8.1.4, 2.1.2.10 | 1423784_._5_._peg_._1757 | -
Formate:NAD+ oxidoreductase | NAD + Formate -> NADH + CO2 | cytosol | 1.17.1.9, 1.2.1.2 | 1423784_._5_._peg_._386 | -
hydroxypyruvate carboxy-lyase (glycolaldehyde-forming) | H+ + Hydroxypyruvate <-> CO2 + Glycolaldehyde | cytosol | 4.1.1.40 | 1423784_._5_._peg_._771 | -